. (ModelSEED/MicrobiomeNotebooks): Transport
Organism: Slackia heliotrinireducens DSM 20476
116 reactions and 138 genes.
The model file names no subsystems; reactions are grouped by the subsystem or pathway that their identifiers have in BiGG, VMH, KEGG or MetaCyc, so a group may be only a fragment of its pathway.

reaction | equation | compartment | EC | gene rule | PMID
nitrite transport in via proton symport, reversible | H+ [extracellular] + Nitrite [extracellular] <-> H+ [cytosol] + Nitrite [cytosol] | several | - | LHPBBO_14025 | -
L-methionine R-oxide transport via ABC system | H2O [cytosol] + ATP [cytosol] + L-methionine R-oxide [extracellular] -> ADP [cytosol] + Phosphate [cytosol] + H+ [cytosol] + L-methionine R-oxide [cytosol] | several | - | (LHPBBO_02120 or LHPBBO_13180) and (LHPBBO_02125 or LHPBBO_13185) | -
Lead (Pb+2) ABC transporter | H2O [cytosol] + ATP [cytosol] + Pb [cytosol] -> ADP [cytosol] + Phosphate [cytosol] + H+ [cytosol] + Pb [extracellular] | several | - | LHPBBO_01045 or LHPBBO_08505 or LHPBBO_08885 or LHPBBO_11210 | -
arsenobetaine transport in via proton symport | H+ [extracellular] + ARSENOBETAINE [extracellular] <-> H+ [cytosol] + ARSENOBETAINE [cytosol] | several | - | LHPBBO_13385 | -
oligopeptide-transporting ATPase | H2O [cytosol] + ATP [cytosol] + L-alanylglycine [extracellular] -> ADP [cytosol] + Phosphate [cytosol] + H+ [cytosol] + L-alanylglycine [cytosol] | several | 3.6.3.23, 3.A.1.5.- | LHPBBO_05555 or LHPBBO_06105 | -
Dipeptide transport via ABC system (ala-thr) | H2O [cytosol] + ATP [cytosol] + ala-L-Thr-L [extracellular] -> ADP [cytosol] + Phosphate [cytosol] + H+ [cytosol] + ala-L-Thr-L [cytosol] | several | 3.A.1.5.- | LHPBBO_05555 or LHPBBO_06105 | -
phosphate ABC transporter permease protein | PPi [cytosol] + H+ [cytosol] -> PPi [extracellular] + H+ [extracellular] | several | - | LHPBBO_02895 or LHPBBO_08815 | -
Transport of putrescine, extracellular | H+ [extracellular] + Putrescine [extracellular] -> H+ [cytosol] + Putrescine [cytosol] | several | - | LHPBBO_00190 | -
Dipeptide transport via ABC system (ala-glu) | H2O [cytosol] + ATP [cytosol] + ala-L-glu-L [extracellular] -> ADP [cytosol] + Phosphate [cytosol] + H+ [cytosol] + ala-L-glu-L [cytosol] | several | 3.A.1.5.- | LHPBBO_05555 or LHPBBO_06105 | -
salicin transport via PEP:Pyr PTS | Phosphoenolpyruvate [cytosol] + Salicin [extracellular] <-> Pyruvate [cytosol] + Salicin-6P [cytosol] | several | - | LHPBBO_05240 | -
D-glucosamine transport via PEP:Pyr PTS | Phosphoenolpyruvate [cytosol] + GLUM [extracellular] <-> Pyruvate [cytosol] + D-Glucosamine phosphate [cytosol] | several | - | LHPBBO_05240 | -
D-fructose transport via PEP:Pyr PTS | Phosphoenolpyruvate [cytosol] + D-Fructose [extracellular] <-> Pyruvate [cytosol] + D-fructose-1-phosphate [cytosol] | several | - | LHPBBO_05230 and LHPBBO_05230 and LHPBBO_05230 and LHPBBO_05240 | -
mannitol transport via PEP:Pyr PTS | Phosphoenolpyruvate [cytosol] + D-Mannitol [extracellular] <-> Pyruvate [cytosol] + D-mannitol-1-phosphate [cytosol] | several | - | LHPBBO_05240 | -
maltose transport via PEP:Pyr PTS | Phosphoenolpyruvate [cytosol] + Maltose [extracellular] <-> Pyruvate [cytosol] + maltose-6-phosphate [cytosol] | several | - | LHPBBO_05240 | -
sucrose transport via PEP:Pyr PTS | Phosphoenolpyruvate [cytosol] + Sucrose [extracellular] <-> Pyruvate [cytosol] + 6-Phosphosucrose [cytosol] | several | - | LHPBBO_05240 | -
Galactitol transport via PEP:Pyr PTS | Phosphoenolpyruvate [cytosol] + Dulcose [extracellular] <-> Pyruvate [cytosol] + Galactitol 1-phosphate [cytosol] | several | - | LHPBBO_05240 | -
N-Acetyl-D-glucosamine transport via PEP:Pyr PTS | Phosphoenolpyruvate [cytosol] + N-Acetyl-D-glucosamine [extracellular] <-> Pyruvate [cytosol] + N-Acetyl-D-glucosamine 6-phosphate [cytosol] | several | - | LHPBBO_05240 | -
arbutin transport via PEP:Pyr PTS | Phosphoenolpyruvate [cytosol] + Ursin [extracellular] <-> Pyruvate [cytosol] + Arbutin-6P [cytosol] | several | - | LHPBBO_05240 | -
D-mannose transport via PEP:Pyr PTS | Phosphoenolpyruvate [cytosol] + D-Mannose [extracellular] <-> Pyruvate [cytosol] + D-mannose-6-phosphate [cytosol] | several | - | LHPBBO_05240 | -
trehalose transport via PEP:Pyr PTS | Phosphoenolpyruvate [cytosol] + TRHL [extracellular] <-> Pyruvate [cytosol] + Trehalose 6-phosphate [cytosol] | several | - | LHPBBO_05240 | -
pyruvate reversible transport via proton symport | Pyruvate [extracellular] + H+ [extracellular] <-> Pyruvate [cytosol] + H+ [cytosol] | several | - | - | -
Na+/Proline-L symporter | L-Proline [extracellular] + Na+ [extracellular] <-> L-Proline [cytosol] + Na+ [cytosol] | several | - | LHPBBO_09100 or LHPBBO_11180 or LHPBBO_09100 | -
Cadmium-translocating P-type ATPase | H2O [cytosol] + ATP [cytosol] + Cd2+ [cytosol] -> ADP [cytosol] + Phosphate [cytosol] + H+ [cytosol] + Cd2+ [extracellular] | several | 3.6.3.3, 3.6.3.46, 3.A.3.-.- | LHPBBO_01045 or LHPBBO_08505 or LHPBBO_08885 or LHPBBO_11210 | -
H2Ot5 | H2O [extracellular] <-> H2O [cytosol] | several | - | LHPBBO_05835 | -
Na+/glutamate symport | L-Glutamate [extracellular] + Na+ [extracellular] <-> L-Glutamate [cytosol] + Na+ [cytosol] | several | - | LHPBBO_05960 | -
GLUt2 | L-Glutamate [extracellular] + H+ [extracellular] <-> L-Glutamate [cytosol] + H+ [cytosol] | several | - | LHPBBO_05960 | -
oligopeptide-transporting ATPase | H2O [cytosol] + ATP [cytosol] + Cys-Gly [extracellular] -> ADP [cytosol] + Phosphate [cytosol] + H+ [cytosol] + Cys-Gly [cytosol] | several | 3.6.3.23, 3.A.1.5.- | LHPBBO_05555 or LHPBBO_06105 | -
potassium irreversible transport via proton symporter | H+ [extracellular] + K+ [extracellular] <-> H+ [cytosol] + K+ [cytosol] | several | 2.A.37.-.- | LHPBBO_11150 or LHPBBO_09795 or LHPBBO_11700 | -
oligopeptide-transporting ATPase | H2O [cytosol] + ATP [cytosol] + Gly-Met [extracellular] -> ADP [cytosol] + Phosphate [cytosol] + H+ [cytosol] + Gly-Met [cytosol] | several | 3.6.3.23, 3.A.1.5.- | LHPBBO_05555 or LHPBBO_06105 | -
phosphate-transporting ATPase | H2O [cytosol] + ATP [cytosol] + Phosphate [extracellular] -> ADP [cytosol] + 2 Phosphate [cytosol] + H+ [cytosol] | several | 3.6.3.27, 3.A.1.7.-, 7.3.2.1 | (LHPBBO_12045 and LHPBBO_12035 and LHPBBO_12050 and LHPBBO_12040) or LHPBBO_01335 or LHPBBO_01555 or LHPBBO_02115 or LHPBBO_02505 or LHPBBO_03655 or LHPBBO_05450 or LHPBBO_05465 or LHPBBO_05820 or LHPBBO_08035 or LHPBBO_08970 or LHPBBO_10775 or LHPBBO_10885 or LHPBBO_10940 or LHPBBO_11480 or LHPBBO_11485 or LHPBBO_12725 or LHPBBO_13040 or LHPBBO_13045 or LHPBBO_13235 or LHPBBO_13240 or LHPBBO_13870 | -
nonpolar-amino-acid-transporting ATPase | H2O [cytosol] + ATP [cytosol] + L-Methionine [extracellular] -> ADP [cytosol] + Phosphate [cytosol] + L-Methionine [cytosol] + H+ [cytosol] | several | 3.6.3.22 | (LHPBBO_02115 or LHPBBO_13175) and (LHPBBO_02120 or LHPBBO_13180) and (LHPBBO_02125 or LHPBBO_13185) | -
Transport of citrate, extracellular | H+ [extracellular] + Citrate [extracellular] <-> H+ [cytosol] + Citrate [cytosol] | several | 2.A.1.6.- | LHPBBO_12915 | -
zinc transport via ABC system | H2O [cytosol] + ATP [cytosol] + Zn2+ [extracellular] -> ADP [cytosol] + Phosphate [cytosol] + Zn2+ [cytosol] + H+ [cytosol] | several | 3.A.1.15.-, 7.2.2.s | LHPBBO_02790 and LHPBBO_02785 and LHPBBO_02780 | -
Zn2+:proton symport | Zn2+ [extracellular] + H+ [extracellular] <-> Zn2+ [cytosol] + H+ [cytosol] | several | - | LHPBBO_10900 and LHPBBO_02245 | -
ATP phosphohydrolase (polar-amino-acid-importing) | H2O [cytosol] + ATP [cytosol] + L-Histidine [extracellular] -> ADP [cytosol] + Phosphate [cytosol] + H+ [cytosol] + L-Histidine [cytosol] | several | 3.6.3.21 | LHPBBO_10030 | -
oligopeptide-transporting ATPase | H2O [cytosol] + ATP [cytosol] + ala-L-asp-L [extracellular] -> ADP [cytosol] + Phosphate [cytosol] + H+ [cytosol] + ala-L-asp-L [cytosol] | several | 3.6.3.23, 3.A.1.5.- | LHPBBO_05555 or LHPBBO_06105 | -
Gly-Phe ABC transporters | H2O [cytosol] + ATP [cytosol] + Gly-Phe [extracellular] -> ADP [cytosol] + Phosphate [cytosol] + H+ [cytosol] + Gly-Phe [cytosol] | several | 3.A.1.5.- | LHPBBO_05555 or LHPBBO_06105 | -
D-methionine transport via ABC system | H2O [cytosol] + ATP [cytosol] + D-Methionine [extracellular] -> ADP [cytosol] + Phosphate [cytosol] + H+ [cytosol] + D-Methionine [cytosol] | several | 7.4.2.j | (LHPBBO_02120 or LHPBBO_13180) and (LHPBBO_02125 or LHPBBO_13185) | -
Aspartate-H+ symport | L-Aspartate [extracellular] + H+ [extracellular] <-> L-Aspartate [cytosol] + H+ [cytosol] | several | - | LHPBBO_05960 | -
L-alanine transport in via proton symport | L-Alanine [extracellular] + H+ [extracellular] <-> L-Alanine [cytosol] + H+ [cytosol] | several | - | LHPBBO_08250 or LHPBBO_10545 | -
Alanine-Sodium symporter | L-Alanine [extracellular] + Na+ [extracellular] <-> L-Alanine [cytosol] + Na+ [cytosol] | several | - | LHPBBO_08250 or LHPBBO_10545 | -
Gly-Cys ABC transporters | H2O [cytosol] + ATP [cytosol] + Gly-Cys [extracellular] -> ADP [cytosol] + Phosphate [cytosol] + H+ [cytosol] + Gly-Cys [cytosol] | several | 3.A.1.5.- | LHPBBO_05555 or LHPBBO_06105 | -
ATP phosphohydrolase (polar-amino-acid-importing) | H2O [cytosol] + ATP [cytosol] + L-Lysine [extracellular] -> ADP [cytosol] + Phosphate [cytosol] + L-Lysine [cytosol] + H+ [cytosol] | several | 3.6.3.21 | LHPBBO_10030 | -
oligopeptide-transporting ATPase | H2O [cytosol] + ATP [cytosol] + Gly-Gln [extracellular] -> ADP [cytosol] + Phosphate [cytosol] + H+ [cytosol] + Gly-Gln [cytosol] | several | 3.6.3.23, 3.A.1.5.- | LHPBBO_05555 or LHPBBO_06105 | -
riboflavin transport in via proton symport | H+ [extracellular] + Riboflavin [extracellular] <-> H+ [cytosol] + Riboflavin [cytosol] | several | - | LHPBBO_14065 | -
Heme transport via ABC system | H2O [cytosol] + ATP [cytosol] + Heme [extracellular] -> ADP [cytosol] + Phosphate [cytosol] + Heme [cytosol] + H+ [cytosol] | several | - | (LHPBBO_08030 and LHPBBO_08035) or LHPBBO_08025 | -
D-alanine transport via proton symport | H+ [extracellular] + D-Alanine [extracellular] <-> H+ [cytosol] + D-Alanine [cytosol] | several | 2.A.3.1.- | LHPBBO_08250 or LHPBBO_10545 | -
Na+/malate symporter | L-Malate [extracellular] + Na+ [extracellular] <-> L-Malate [cytosol] + Na+ [cytosol] | several | - | LHPBBO_12615 | -
Maltose permease MAL31 | H+ [extracellular] + L-Malate [extracellular] <-> H+ [cytosol] + L-Malate [cytosol] | several | 2.A.56.-.- | LHPBBO_12615 | -
L-lactate reversible transport via proton symport | H+ [extracellular] + L-Lactate [extracellular] <-> H+ [cytosol] + L-Lactate [cytosol] | several | - | LHPBBO_02990 | -
Inorganic phosphate transporter | Phosphate [cytosol] + H+ [cytosol] -> Phosphate [extracellular] + H+ [extracellular] | several | 2.A.20.-.- | LHPBBO_02895 or LHPBBO_08815 | -
formate transport in via proton symport | Formate [extracellular] + H+ [extracellular] <-> Formate [cytosol] + H+ [cytosol] | several | - | LHPBBO_13520 | -
sul00010_c | Formate [cytosol] + 3 H+ [cytosol] + 2 Cytochrome c3+ [cytosol] -> CO2 [cytosol] + H+ [extracellular] + 2 Cytochrome c2+ [cytosol] | several | - | LHPBBO_01000 and LHPBBO_00995 and LHPBBO_13450 and LHPBBO_01010 | -
Nitrate reductase cytochrome-c type (2 protons translocated) | 3 H+ [extracellular] + Nitrate [cytosol] + Cytochrome c2+ [cytosol] -> H2O [cytosol] + Nitrite [cytosol] + Cytochrome c3+ [cytosol] | several | - | LHPBBO_08070 | -
Gly-Try ABC transporters | H2O [cytosol] + ATP [cytosol] + Gly-Tyr [extracellular] -> ADP [cytosol] + Phosphate [cytosol] + H+ [cytosol] + Gly-Tyr [cytosol] | several | 3.A.1.5.- | LHPBBO_05555 or LHPBBO_06105 | -
Proton sodium antiport | H+ [cytosol] + Na+ [extracellular] <-> H+ [extracellular] + Na+ [cytosol] | several | - | LHPBBO_08355 or LHPBBO_05595 or LHPBBO_06015 or LHPBBO_08935 or LHPBBO_08355 or LHPBBO_13275 or LHPBBO_03165 or LHPBBO_03190 or LHPBBO_05600 | -
Glycine betaine transport via proton symport, reversible | H+ [extracellular] + BET [extracellular] <-> H+ [cytosol] + BET [cytosol] | several | 2.A.1.6.- | LHPBBO_13385 | -
L-methionine S-oxide transport via ABC system | H2O [cytosol] + ATP [cytosol] + L-Methionine S-oxide [extracellular] -> ADP [cytosol] + Phosphate [cytosol] + H+ [cytosol] + L-Methionine S-oxide [cytosol] | several | - | (LHPBBO_02120 or LHPBBO_13180) and (LHPBBO_02125 or LHPBBO_13185) | -
Transport of a-ketoglutarate, extracellular | 2-Oxoglutarate [extracellular] + H+ [extracellular] <-> 2-Oxoglutarate [cytosol] + H+ [cytosol] | several | 2.A.1.6.- | LHPBBO_12615 | -
oligopeptide-transporting ATPase | H2O [cytosol] + ATP [cytosol] + Ala-Leu [extracellular] -> ADP [cytosol] + Phosphate [cytosol] + H+ [cytosol] + Ala-Leu [cytosol] | several | 3.6.3.23, 3.A.1.5.- | LHPBBO_05555 or LHPBBO_06105 | -
oligopeptide-transporting ATPase | H2O [cytosol] + ATP [cytosol] + gly-asp-L [extracellular] -> ADP [cytosol] + Phosphate [cytosol] + H+ [cytosol] + gly-asp-L [cytosol] | several | 3.6.3.23 | LHPBBO_05555 or LHPBBO_06105 | -
D-glucose transport via PEP:Pyr PTS | D-Glucose [extracellular] + Phosphoenolpyruvate [cytosol] -> Pyruvate [cytosol] + D-glucose-6-phosphate [cytosol] | several | - | LHPBBO_05235 and LHPBBO_05240 | -
nitrate transport in via proton symport | H+ [extracellular] + Nitrate [extracellular] -> H+ [cytosol] + Nitrate [cytosol] | several | - | LHPBBO_14025 | -
Nitrate reductase (Menaquinol-8) (periplasm) | H+ [extracellular] + Nitrate [cytosol] + Menaquinol 8 [cytosol] -> H2O [cytosol] + Nitrite [cytosol] + Menaquinone 8 [cytosol] | several | - | LHPBBO_08070 | -
Nitrate reductase (Ubiquinol-8) (periplasm) | H+ [extracellular] + Nitrate [cytosol] + Ubiquinol-8 [cytosol] -> H2O [cytosol] + Nitrite [cytosol] + Ubiquinone-8 [cytosol] | several | 1.7.99.4 | (LHPBBO_00535 or LHPBBO_03470 or LHPBBO_08055 or LHPBBO_08760 or LHPBBO_12390) and LHPBBO_08070 and LHPBBO_08075 | -
Dipeptide transport via ABC system (gly-pro-L) | H2O [cytosol] + ATP [cytosol] + gly-pro-L [extracellular] -> ADP [cytosol] + Phosphate [cytosol] + H+ [cytosol] + gly-pro-L [cytosol] | several | 3.A.1.5.- | LHPBBO_05555 or LHPBBO_06105 | -
magnesium transport in/out via permease (no H+) | Mg [cytosol] <-> Mg [extracellular] | several | 1.A.35.-.- | LHPBBO_08660 or LHPBBO_13205 or LHPBBO_08660 | -
Gly-Leu ABC transporters | H2O [cytosol] + ATP [cytosol] + Gly-Leu [extracellular] -> ADP [cytosol] + Phosphate [cytosol] + H+ [cytosol] + Gly-Leu [cytosol] | several | 3.A.1.5.- | LHPBBO_05555 or LHPBBO_06105 | -
Biotin ABC transporter | H2O [cytosol] + ATP [cytosol] + BIOT [extracellular] -> ADP [cytosol] + Phosphate [cytosol] + H+ [cytosol] + BIOT [cytosol] | several | - | LHPBBO_10730 | -
Vitamin ABC transport | H2O [cytosol] + ATP [cytosol] + Vitamin B12 [extracellular] -> ADP [cytosol] + Phosphate [cytosol] + H+ [cytosol] + Vitamin B12 [cytosol] | several | - | LHPBBO_13865 and LHPBBO_13860 and LHPBBO_13870 | -
Dipeptide transport via ABC system (gly-glu) | H2O [cytosol] + ATP [cytosol] + gly-glu-L [extracellular] -> ADP [cytosol] + Phosphate [cytosol] + H+ [cytosol] + gly-glu-L [cytosol] | several | - | LHPBBO_05555 or LHPBBO_06105 | -
oligopeptide-transporting ATPase | H2O [cytosol] + ATP [cytosol] + Ala-Gln [extracellular] -> ADP [cytosol] + Phosphate [cytosol] + H+ [cytosol] + Ala-Gln [cytosol] | several | 3.6.3.23, 3.A.1.5.- | LHPBBO_05555 or LHPBBO_06105 | -
Uracil permease | H+ [extracellular] + Uracil [extracellular] <-> H+ [cytosol] + Uracil [cytosol] | several | 2.A.40.-.- | LHPBBO_09545 | -
Dipeptide transport via ABC system (met-ala) | H2O [cytosol] + ATP [cytosol] + met-L-ala-L [extracellular] -> ADP [cytosol] + Phosphate [cytosol] + H+ [cytosol] + met-L-ala-L [cytosol] | several | 3.A.1.5.- | LHPBBO_05555 or LHPBBO_06105 | -
Dipeptide transport via ABC system (gly-asn) | H2O [cytosol] + ATP [cytosol] + gly-asn-L [extracellular] -> ADP [cytosol] + Phosphate [cytosol] + H+ [cytosol] + gly-asn-L [cytosol] | several | 3.A.1.5.- | LHPBBO_05555 or LHPBBO_06105 | -
Potassium uptake | K+ [extracellular] <-> K+ [cytosol] | several | 1.A.1.-.- | LHPBBO_01915 | -
oligopeptide-transporting ATPase | H2O [cytosol] + ATP [cytosol] + Ala-His [extracellular] -> ADP [cytosol] + Phosphate [cytosol] + H+ [cytosol] + Ala-His [cytosol] | several | 3.6.3.23, 3.A.1.5.- | LHPBBO_05555 or LHPBBO_06105 | -
thiamine transport via ABC system | H2O [cytosol] + ATP [cytosol] + Thiamin [extracellular] -> ADP [cytosol] + Phosphate [cytosol] + H+ [cytosol] + Thiamin [cytosol] | several | 7.6.2.p | (LHPBBO_05035 and LHPBBO_05040 and LHPBBO_05030) or LHPBBO_08105 or LHPBBO_08110 | -
Adenosylcobalamin transport via ABC system (periplasm) | H2O [cytosol] + ATP [cytosol] + Calomide [extracellular] -> ADP [cytosol] + Phosphate [cytosol] + H+ [cytosol] + Calomide [cytosol] | several | 3.6.3.33 | LHPBBO_13865 and LHPBBO_13860 and LHPBBO_13870 | -
NAD(P) transhydrogenase (periplasm) | NADH [cytosol] + NADP [cytosol] + 2 H+ [extracellular] -> NAD [cytosol] + NADPH [cytosol] + 2 H+ [cytosol] | several | 1.6.1.1 | LHPBBO_13985 and LHPBBO_13980 and LHPBBO_13985 | -
Cob(1)alamin transport via ABC system (periplasm) | H2O [cytosol] + ATP [cytosol] + Cbl [extracellular] -> ADP [cytosol] + Phosphate [cytosol] + H+ [cytosol] + Cbl [cytosol] | several | 3.6.3.33 | LHPBBO_13865 and LHPBBO_13860 and LHPBBO_13870 | -
hydrogenase (ubiquinone-8: 2 protons) (periplasm) | 2 H+ [cytosol] + H2 [cytosol] + Ubiquinone-8 [cytosol] -> 2 H+ [extracellular] + Ubiquinol-8 [cytosol] | several | 1.18.99.1 | LHPBBO_11760 | -
Dimethyl sulfoxide reductase (Menaquinol 8) (periplasm) | DMSO [extracellular] + Menaquinol 8 [cytosol] -> H2O [extracellular] + Methyl sulfide [extracellular] + Menaquinone 8 [cytosol] | several | - | (LHPBBO_00545 or LHPBBO_03455 or LHPBBO_08425 or LHPBBO_08780 or LHPBBO_12435 or LHPBBO_13800) and (LHPBBO_00550 or LHPBBO_02655 or LHPBBO_03450 or LHPBBO_03485 or LHPBBO_08200 or LHPBBO_08435 or LHPBBO_08440 or LHPBBO_08785 or LHPBBO_09325 or LHPBBO_09685 or LHPBBO_10295 or LHPBBO_12310 or LHPBBO_12470 or LHPBBO_13805 or LHPBBO_13810) and (LHPBBO_06225 or LHPBBO_08205 or LHPBBO_08445 or LHPBBO_09690 or LHPBBO_11530 or LHPBBO_11535 or LHPBBO_12315 or LHPBBO_12475 or LHPBBO_13815) | -
Dimethyl sulfide transport via diffusion (extracellular to periplasm) | Methyl sulfide [cytosol] <-> Methyl sulfide [extracellular] | several | - | - | -
Pantothenate sodium symporter (periplasm) | PAN [extracellular] + Na+ [extracellular] <-> PAN [cytosol] + Na+ [cytosol] | several | - | LHPBBO_09520 | -
cobalt (Co+2) transport via diffusion (extracellular to periplasm) | Co2+ [cytosol] <-> Co2+ [extracellular] | several | - | LHPBBO_08660 | -
Mercury (Hg+2) ABC transporter (periplasm) | H2O [cytosol] + ATP [cytosol] + Hg2+ [cytosol] -> ADP [cytosol] + Phosphate [cytosol] + H+ [cytosol] + Hg2+ [extracellular] | several | - | LHPBBO_01045 or LHPBBO_08505 or LHPBBO_08885 or LHPBBO_11210 | -
Na+/Propionate symporter (periplasm) | Propionate [extracellular] + Na+ [extracellular] <-> Propionate [cytosol] + Na+ [cytosol] | several | - | LHPBBO_09100 | -
Methanethiol Transport | MTTL [extracellular] <-> MTTL [cytosol] | several | - | - | -
Ammonia transport via diffusion | NH3 [extracellular] <-> NH3 [cytosol] | several | - | - | -
Tetrathionate transport in via proton symport | H+ [extracellular] + Tetrathionate [extracellular] <-> H+ [cytosol] + Tetrathionate [cytosol] | several | - | - | -
acetate reversible transport via proton symport | Acetate [extracellular] + H+ [extracellular] <-> Acetate [cytosol] + H+ [cytosol] | several | 2.A.1.13.- | - | -
ATP phosphohydrolase (ferric-ion-transporting) | H2O [cytosol] + ATP [cytosol] + fe3 [extracellular] -> ADP [cytosol] + Phosphate [cytosol] + H+ [cytosol] + fe3 [cytosol] | several | 3.6.3.30, 7.2.2.e | - | -
O2 transport via diffusion | O2 [extracellular] -> O2 [cytosol] | several | - | - | -
Methanol diffusion | Methanol [extracellular] <-> Methanol [cytosol] | several | - | - | -
CO2 transporter via diffusion | CO2 [extracellular] <-> CO2 [cytosol] | several | - | - | -
ethanol transport via diffusion (extracellular to periplasm) | Ethanol [cytosol] <-> Ethanol [extracellular] | several | - | - | -
TrnRxn_cpd03662 | n-Butanol [cytosol] <-> n-Butanol [extracellular] | several | - | - | -
acetaldehyde transport via diffusion (extracellular to periplasm) | Acetaldehyde [cytosol] <-> Acetaldehyde [extracellular] | several | - | - | -
hydrogen transport via diffusion (extracellular to periplasm) | H2 [cytosol] <-> H2 [extracellular] | several | - | - | -
D-lactate transport via proton symport (periplasm) | H+ [extracellular] + D-Lactate [extracellular] <-> H+ [cytosol] + D-Lactate [cytosol] | several | - | - | -
(R)-Propane-1,2-diol transport via diffusion (extracellular to periplasm) | (R)-1,2-Propanediol [cytosol] <-> (R)-1,2-Propanediol [extracellular] | several | - | - | -
h2s transport (periplasm) | H2S [cytosol] <-> H2S [extracellular] | several | - | - | -
sulfite transport via diffusion (extracellular to periplasm) | Sulfite [cytosol] <-> Sulfite [extracellular] | several | - | - | -
thiosulfate transport via diffusion (extracellular to periplasm) | H2S2O3 [cytosol] <-> H2S2O3 [extracellular] | several | - | - | -
melibiose transport in via symport | H+ [extracellular] + Melibiose [extracellular] -> H+ [cytosol] + Melibiose [cytosol] | several | - | - | -
sulfate transport in via proton symport | Sulfate [extracellular] + H+ [extracellular] -> Sulfate [cytosol] + H+ [cytosol] | several | 2.A.53.-.- | - | -
ornithine transport via ABC system | H2O [cytosol] + ATP [cytosol] + Ornithine [extracellular] -> ADP [cytosol] + Phosphate [cytosol] + Ornithine [cytosol] + H+ [cytosol] | several | 3.6.3.21 | LHPBBO_10030 | -
arginine/ornithine antiporter (periplasm) | L-Arginine [extracellular] + Ornithine [cytosol] <-> L-Arginine [cytosol] + Ornithine [extracellular] | several | - | LHPBBO_00740 or LHPBBO_02080 or LHPBBO_11425 | -
Copper transport via ABC system | H2O [cytosol] + ATP [cytosol] + Cu2+ [extracellular] -> ADP [cytosol] + Phosphate [cytosol] + Cu2+ [cytosol] + H+ [cytosol] | several | - | LHPBBO_01045 or LHPBBO_08505 or LHPBBO_08885 or LHPBBO_11210 | -
Copper-transporting ATPase | H2O [cytosol] + ATP [cytosol] + Cu2+ [cytosol] -> ADP [cytosol] + Phosphate [cytosol] + Cu2+ [extracellular] + H+ [cytosol] | several | 3.6.3.-, 3.6.3.4, 3.A.3.-.- | LHPBBO_01045 or LHPBBO_08505 or LHPBBO_08885 or LHPBBO_11210 | -
iron (II) transport via ABC system | H2O [cytosol] + ATP [cytosol] + Fe2+ [extracellular] -> ADP [cytosol] + Phosphate [cytosol] + H+ [cytosol] + Fe2+ [cytosol] | several | - | LHPBBO_03040 or LHPBBO_03825 | -
iron (II) transport via diffusion (extracellular to periplasm) | Fe2+ [cytosol] <-> Fe2+ [extracellular] | several | - | LHPBBO_03040 or LHPBBO_03825 or LHPBBO_01885 or LHPBBO_03040 or LHPBBO_03825 | -
cytochrome-bd oxidase (2 protons translocated) | 0.5 O2 [cytosol] + 4 H+ [cytosol] + cytochrome-bd-red [cytosol] -> H2O [cytosol] + 2 H+ [extracellular] + cytochrome-bd-ox [cytosol] | several | - | LHPBBO_11755 and LHPBBO_11760 | -
cytochrome-bd reductase (ubiquinol: 2 protons) | Ubiquinol-8 [cytosol] + cytochrome-bd-ox [cytosol] -> 2 H+ [extracellular] + Ubiquinone-8 [cytosol] + cytochrome-bd-red [cytosol] | several | - | LHPBBO_11755 and LHPBBO_11760 | -
cytochrome-bd reductase (menaquinol: 2 protons) | Menaquinol 8 [cytosol] + cytochrome-bd-ox [cytosol] -> 2 H+ [extracellular] + Menaquinone 8 [cytosol] + cytochrome-bd-red [cytosol] | several | - | LHPBBO_11755 and LHPBBO_11760 | -

Genes: LHPBBO_14025, LHPBBO_10030, LHPBBO_02120, LHPBBO_13180, LHPBBO_02125, LHPBBO_13185, LHPBBO_01045, LHPBBO_08505, LHPBBO_08885, LHPBBO_11210, LHPBBO_13385, LHPBBO_05555, LHPBBO_06105, LHPBBO_02895, LHPBBO_08815, LHPBBO_00190, LHPBBO_05240, LHPBBO_09100, LHPBBO_11180, LHPBBO_05230, LHPBBO_05835, LHPBBO_05960, LHPBBO_03040, LHPBBO_03825, LHPBBO_11150, LHPBBO_09795, LHPBBO_11700, LHPBBO_12045, LHPBBO_12035, LHPBBO_12050, LHPBBO_12040, LHPBBO_01335, LHPBBO_01555, LHPBBO_02115, LHPBBO_02505, LHPBBO_03655, LHPBBO_05450, LHPBBO_05465, LHPBBO_05820, LHPBBO_08035, LHPBBO_08970, LHPBBO_10775, LHPBBO_10885, LHPBBO_10940, LHPBBO_11480, LHPBBO_11485, LHPBBO_12725, LHPBBO_13040, LHPBBO_13045, LHPBBO_13235, LHPBBO_13240, LHPBBO_13870, LHPBBO_13175, LHPBBO_12915, LHPBBO_02790, LHPBBO_02785, LHPBBO_02780, LHPBBO_08250, LHPBBO_10545, LHPBBO_14065, LHPBBO_08030, LHPBBO_08025, LHPBBO_12615, LHPBBO_02990, LHPBBO_13520, LHPBBO_08355, LHPBBO_05595, LHPBBO_06015, LHPBBO_08935, LHPBBO_13275, LHPBBO_03165, LHPBBO_03190, LHPBBO_05600, LHPBBO_05235, LHPBBO_08660, LHPBBO_13205, LHPBBO_10730, LHPBBO_13865, LHPBBO_13860, LHPBBO_09545, LHPBBO_01915, LHPBBO_05035, LHPBBO_05040, LHPBBO_05030, LHPBBO_08105, LHPBBO_08110, LHPBBO_08070, LHPBBO_11755, LHPBBO_11760, LHPBBO_01885, LHPBBO_13985, LHPBBO_13980, LHPBBO_00535, LHPBBO_03470, LHPBBO_08055, LHPBBO_08760, LHPBBO_12390, LHPBBO_08075, LHPBBO_00545, LHPBBO_03455, LHPBBO_08425, LHPBBO_08780, LHPBBO_12435, LHPBBO_13800, LHPBBO_00550, LHPBBO_02655, LHPBBO_03450, LHPBBO_03485, LHPBBO_08200, LHPBBO_08435, LHPBBO_08440, LHPBBO_08785, LHPBBO_09325, LHPBBO_09685, LHPBBO_10295, LHPBBO_12310, LHPBBO_12470, LHPBBO_13805, LHPBBO_13810, LHPBBO_06225, LHPBBO_08205, LHPBBO_08445, LHPBBO_09690, LHPBBO_11530, LHPBBO_11535, LHPBBO_12315, LHPBBO_12475, LHPBBO_13815, LHPBBO_00740, LHPBBO_02080, LHPBBO_11425, LHPBBO_09520, LHPBBO_01000, LHPBBO_00995, LHPBBO_13450, LHPBBO_01010, LHPBBO_10900, LHPBBO_02245